Glycine, serine, alanine, and threonine metabolism in Megamonas hypermegale ART12/1
Subsystem of AGORA 1.03 Megamonas hypermegale ART12/1, a genome-scale metabolic model of Megamonas hypermegale ART12/1. It holds 18 reactions and 31 genes.

- L-aspartate(1-) + ATP -> 4-Phospho-L-aspartate + ADP in the cytosol. aspartate kinase, irreversible, encoded by 657316.3.peg.1551 or 657316.3.peg.794.
- L-Aspartate 4-semialdehyde + NADP+ + phosphate <-> 4-Phospho-L-aspartate + H+ + NADPH in the cytosol. aspartate-semialdehyde dehydrogenase (EC 1.2.1.11), encoded by 657316.3.peg.1607.
- L-homoserine + NAD+ <-> L-Aspartate 4-semialdehyde + H+ + NADH in the cytosol. homoserine dehydrogenase (NADH), encoded by 657316.3.peg.1775 or 657316.3.peg.2271.
- L-homoserine + NADP+ <-> L-Aspartate 4-semialdehyde + H+ + NADPH in the cytosol. homoserine dehydrogenase (NADPH) (EC 1.1.1.3), encoded by 657316.3.peg.1775 or 657316.3.peg.2271.
- ATP + L-homoserine -> ADP + H+ + O-phosphonato-L-homoserine(2-) in the cytosol. homoserine kinase (EC 2.7.1.39), encoded by 657316.3.peg.2273 or 657316.3.peg.231.
- H2O + O-phosphonato-L-homoserine(2-) -> phosphate + L-threonine in the cytosol. Threonine Synthase (EC 4.2.3.1), encoded by 657316.3.peg.2100 or (657316.3.peg.796 and 657316.3.peg.797).
- L-threonine -> acetaldehyde + Glycine in the cytosol. Threonine aldolase, encoded by 657316.3.peg.2370 and 657316.3.peg.2371.
- Glycine + H+ + Lipoylprotein -> S-Aminomethyldihydrolipoylprotein + CO2 in the cytosol. glycine-cleavage complex (EC 1.4.4.2), encoded by 657316.3.peg.2760 and 657316.3.peg.2761.
- S-Aminomethyldihydrolipoylprotein + 5,6,7,8-Tetrahydrofolate -> Dihydrolipolprotein + 5,10-Methylenetetrahydrofolate + Ammonium in the cytosol. glycine cleavage complex (EC 2.1.2.10), encoded by 657316.3.peg.2762 and 657316.3.peg.2763.
- Dihydrolipolprotein + NAD+ -> H+ + Lipoylprotein + NADH in the cytosol. glycine-cleavage complex (EC 1.8.1.4), encoded by 657316.3.peg.2758 and 657316.3.peg.2760 and 657316.3.peg.2761 and 657316.3.peg.2762.
- L-serine + 5,6,7,8-Tetrahydrofolate <-> Glycine + H2O + 5,10-Methylenetetrahydrofolate in the cytosol. Glycine Hydroxymethyltransferase, Reversible (EC 2.1.2.1), encoded by (657316.3.peg.1150 and 657316.3.peg.1151) or (657316.3.peg.2764 and 657316.3.peg.2765) or (657316.3.peg.475 and 657316.3.peg.476).
- NAD+ + L-threonine -> L-2-amino-3-oxobutanoic acid + H+ + NADH in the cytosol. L-threonine dehydrogenase (EC 1.1.1.103), no gene assigned.
- L-2-amino-3-oxobutanoic acid + H+ -> ammonioacetone + CO2 in the cytosol. L-2-amino-3-oxobutanoate decarboxylation (spontaneous) (EC 1.1.1.381), no gene assigned.
- ammonioacetone + H+ + NADH -> 1-Aminopropan-2-ol + NAD+ in the cytosol. aminopropanol dehydrogenase, no gene assigned.
- L-threonine -> 2-Oxobutanoate + Ammonium in the cytosol. L-Threonine Deaminase (EC 4.3.1.19), encoded by 657316.3.peg.2780.
- 3-Phospho-D-glycerate + NAD+ <-> 3-phosphonatooxypyruvate(3-) + H+ + NADH in the cytosol. 3-Phospho-D-glycerateNAD+ 2-oxidoreductase, encoded by (657316.3.peg.1819 and 657316.3.peg.1820 and 657316.3.peg.1821) and (657316.3.peg.1980 and 657316.3.peg.1981) or 657316.3.peg.444.
- 3-phosphonatooxypyruvate(3-) + L-glutamate(1-) -> 2-Oxoglutarate + O-Phospho-L-serine in the cytosol. Phosphoserine Transaminase (EC 2.6.1.52), encoded by 657316.3.peg.2664.
- H2O + O-Phospho-L-serine -> phosphate + L-serine in the cytosol. Phosphoserine Phosphatase (L-Serine) (EC 3.1.3.3), no gene assigned.

Genes: 657316.3.peg.1607, 657316.3.peg.1551, 657316.3.peg.794, 657316.3.peg.2760, 657316.3.peg.2761, 657316.3.peg.2762, 657316.3.peg.2763, 657316.3.peg.2758, 657316.3.peg.1150, 657316.3.peg.1151, 657316.3.peg.2764, 657316.3.peg.2765, 657316.3.peg.475, 657316.3.peg.476, 657316.3.peg.1775, 657316.3.peg.2271, 657316.3.peg.2273, 657316.3.peg.231, 657316.3.peg.1819, 657316.3.peg.1820, 657316.3.peg.1821, 657316.3.peg.1980, 657316.3.peg.1981, 657316.3.peg.444, 657316.3.peg.2664, 657316.3.peg.2370, 657316.3.peg.2371, 657316.3.peg.2780, 657316.3.peg.2100, 657316.3.peg.796, 657316.3.peg.797